A KEGG organism pathway
Organism: Campylobacter jejuni subsp. jejuni 00-1597 (Prokaryotes > Bacteria > Campylobacterota > Campylobacter)
Derived from the reference map by orthology, which does not show that the pathway is active here.

Reaction sequence 1:
(1) Nitrate => Nitrite. Nitrite + Acceptor + H2O <=> Nitrate + Reduced acceptor (R00798, EC 1.7.99.-). Catalysed by nitrate reductase (cytochrome): PJ17_03785; nitrate reductase (cytochrome), electron transfer subunit: PJ17_03800. Alternatively: 2 Ferrocytochrome + Nitrate <=> 2 Ferricytochrome + Nitrite + H2O (R03071, EC 1.9.6.1). Catalysed by nitrate reductase (cytochrome): PJ17_03785.
(2) Nitrite => Ammonia. Ammonia + 2 H2O + 6 Ferricytochrome c <=> Nitrite + 6 Ferrocytochrome c + 6 H+ (R05712, EC 1.7.2.2). Catalysed by nitrite reductase (cytochrome c-552): PJ17_07170; cytochrome c nitrite reductase small subunit: PJ17_07175.

Further reactions:
  Ammonia => L-Glutamine. ATP + L-Glutamate + Ammonia <=> ADP + Orthophosphate + L-Glutamine (R00253, EC 6.3.1.2). Catalysed by glutamine synthetase: PJ17_03385.
  L-Glutamate <=> Ammonia. L-Glutamate + NADP+ + H2O <=> 2-Oxoglutarate + Ammonia + NADPH + H+ (R00248, EC 1.4.1.13). Catalysed by glutamate synthase (NADPH) large chain: PJ17_00035; glutamate synthase (NADPH) small chain: PJ17_00045.
  L-Glutamine => L-Glutamate. 2 L-Glutamate + NADP+ <=> L-Glutamine + 2-Oxoglutarate + NADPH + H+ (R00114, EC 1.4.1.13). Catalysed by glutamate synthase (NADPH) large chain: PJ17_00035; glutamate synthase (NADPH) small chain: PJ17_00045.
  CO2 => HCO3-. HCO3- + H+ <=> CO2 + H2O (R10092, EC 4.2.1.1). Catalysed by carbonic anhydrase: PJ17_01145.
  2-Nitropropane => Nitrite. Ethylnitronate + Oxygen + Reduced FMN <=> Acetaldehyde + Nitrite + FMN + H2O (R00025, EC 1.13.12.16). Catalysed by nitronate monooxygenase: PJ17_06480.
  Nitrile => Ammonia. Nitrile + 2 H2O <=> Carboxylate + Ammonia (R00540, EC 3.5.5.1). Catalysed by nitrilase: PJ17_05430.

The pathway described above: Nitrogen metabolism - Campylobacter jejuni subsp. jejuni 00-1597
KEGG pathway cjl00910
Class: Metabolism > Energy metabolism

Modules complete in this genome:
  Dissimilatory nitrate reduction, nitrate => ammonia (M00530)
